Path2Models BMID000000142089: Benzoate degradation
Organism: Xylella fastidiosa (strain GB514)
1 reaction and 1 gene.
The model assigns no subsystems; reactions are grouped by the KEGG pathway of their KEGG reaction, so a group may be only a fragment of its pathway. Arrows are two-way because the pipeline did not curate directions.

1. benzene,NADH:oxygene 1,2-oxidoreductase, EC 1.14.12.3
   H(+) + NADH(2-) + benzene + dioxygen ⇌ cis-1,2-dihydrobenzene-1,2-diol + NAD(+)  (intracellular)
   Genes: XFLM_09040
   KEGG R03543